Folate Metabolism in an organism or community that the file does not name
Subsystem of SRR9220741.asm1 (Gibbons-Lab/2021_microbiome_course_data), a genome-scale metabolic model of an organism or community that the file does not name. It holds 12 reactions and 11 genes.
The model file names no subsystems; reactions are grouped by the subsystem or pathway that their identifiers have in BiGG, VMH, KEGG or MetaCyc, so a group may be only a fragment of its pathway.

- Folate + NADPH + H+ => 7,8-Dihydrofolate + NADP+ in the cytosol. Folate reductase (EC 1.5.1.3), encoded by k141_25_457. Rhea 31103, 31104; KEGG R02236; MetaNetX MNXR97400.
- ATP + Formate + 5,6,7,8-Tetrahydrofolate => 10-Formyltetrahydrofolate + ADP + Phosphate in the cytosol. Formate-tetrahydrofolate ligase (EC 6.3.4.3), encoded by k141_25_229 or k141_38_19. Rhea 20221, 20222; KEGG R00943; MetaNetX MNXR99672.
- H2O + 5,10-Methenyltetrahydrofolate <=> 10-Formyltetrahydrofolate + H+ in the cytosol. Methenyltetrahydrofolate cyclohydrolase (EC 1.5.1.15, 3.5.4.9), encoded by k141_25_229 or k141_38_19. Rhea 23700, 23701; KEGG R01655; MetaNetX MNXR101748.
- Glycine + NAD+ + 5,6,7,8-Tetrahydrofolate => CO2 + 5,10-Methylenetetrahydrofolate + NADH + Ammonium in the cytosol. Glycine Cleavage System (EC 1.4.4.2, 1.8.1.4, 2.1.2.10), encoded by k141_18_41 or (k141_18_41 and k141_35_194). Rhea 27758, 27759; KEGG R01221; MetaNetX MNXR100330.
- 5,10-Methylenetetrahydrofolate + NADP+ <=> 5,10-Methenyltetrahydrofolate + NADPH in the cytosol. Methylenetetrahydrofolate dehydrogenase (NADP) (EC 1.5.1.5), encoded by k141_25_229 or k141_38_19. Rhea 22812, 22813; KEGG R01220; MetaNetX MNXR101749.
- H2O + 5,10-Methenyltetrahydrofolate => 10-Formyltetrahydrofolate + H+ in the cytosol. Methenyltetrahydrofolate cyclohydrolase (EC 1.5.1.15, 3.5.4.9), encoded by k141_38_19. Rhea 23700, 23701; KEGG R01655; MetaNetX MNXR101748.
- H2O + 5,10-Methenyltetrahydrofolate => 5-Formyltetrahydrofolate + H+ in the cytosol. Tetrahydrofolate aminomethyltransferase (EC 2.1.2.10), encoded by k141_21_62. Rhea 34767, 34768; KEGG R02300; MetaNetX MNXR99614.
- 5-Formyltetrahydrofolate + ATP => ADP + 5,10-Methenyltetrahydrofolate + Phosphate in the cytosol. 5 formethyltetrahydrofolate cyclo ligase (EC 6.3.3.2), encoded by k141_25_348. Rhea 10488, 10489; KEGG R02301; MetaNetX MNXR99668.
- 5,10-Methylenetetrahydrofolate + NAD+ => 5,10-Methenyltetrahydrofolate + NADH in the cytosol. Methylenetetrahydrofolate dehydrogenase  NAD (EC 1.5.1.15), encoded by k141_38_19. Rhea 22892, 22893; KEGG R01218; MetaNetX MNXR101750.
- 2 H+ + 5,10-Methylenetetrahydrofolate + NADPH => 5-Methyltetrahydrofolate + NADP+ in the cytosol. 5 10 methylenetetrahydrofolatereductase  NADPH (EC 1.5.1.20), encoded by k141_21_266. Rhea 19817, 19818; KEGG R01224; MetaNetX MNXR101752.
- 2 Amino 4 hydroxy 6 hydroxymethyl 7 8 dihydropteridine + ATP => 2 Amino 4 hydroxy 6 hydroxymethyl 7 8 dihydropteridine diphosphate + AMP + H+ in the cytosol. 2-amino-4-hydroxy-6-hydroxymethyldihydropteridine diphosphokinase, encoded by k141_16_59 or k141_16_60 or k141_16_61. MetaNetX MNXR138523.
- 2 Amino 4 hydroxy 6 hydroxymethyl 7 8 dihydropteridine diphosphate + 4-Aminobenzoate => Dihydropteroate + Diphosphate in the cytosol. Dihydropteroate synthase (EC 2.5.1.15), encoded by k141_16_60. MetaNetX MNXR143108.

Genes: k141_16_60, k141_25_457, k141_25_348, k141_25_229, k141_38_19, k141_18_41, k141_35_194, k141_16_59, k141_16_61, k141_21_266, k141_21_62